One subsystem of iCHO3K_cho_generic (LewisLabUCSD/iCHO3K), a genome-scale metabolic model of an organism or community that the file does not name: 34 reactions and 9 genes.

reaction | equation | compartment | EC | gene rule | PMID
Previtamin D3 formation | cholesta-5,7-dien-3beta-ol ⇌ previtamin d3 | cytosol | - | - | -
Lumisterol 3 formation | previtamin d3 ⇌ lumisterol 3; 9beta,10alpha-cholesta-5,7-dien-3beta-ol | cytosol | - | - | -
Tachysterol 3 formation | previtamin d3 ⇌ tachysterol 3 | cytosol | - | - | -
Vitamin D3 formation | previtamin d3 ⇌ calciol; (+)-vitamin d3 | cytosol | - | - | -
Vitamin D3 25-hydroxylase | H+ + o2 + NADPH + calciol; (+)-vitamin d3 → h2o + NADP+ + 25-hydroxyvitamin d3 | cytosol | 1.14.13.159 | 100772751 | -
1-alpha hydroxylation of 25-hydroxy vitamin D | H+ + o2 + NADPH + 25-hydroxyvitamin d3 → h2o + NADP+ + 1-alpha,25-dihydroxyvitamin d3 | cytosol | - | 100751280 or 100760414 | -
RE1308 | H+ + o2 + NADPH + 25-hydroxyvitamin d3 → h2o + NADP+ + 23s,25-dihydroxyvitamin d3 | cytosol | - | - | -
RE1309 | H+ + NADH + o2 + 23s,25-dihydroxyvitamin d3 → h2o + NAD+ + 23s,25,26-trihydroxyvitamin d3 | cytosol | - | - | -
RE1310 | o2 + 23s,25,26-trihydroxyvitamin d3 → hydrogen peroxide + 25-hydroxyvitamin d3-26,23-lactol | cytosol | - | - | -
RE1311 | o2 + 25-hydroxyvitamin d3-26,23-lactol → hydrogen peroxide + 25-hydroxyvitamin d3-26,23-lactone | cytosol | - | - | -
RE2240 | H+ + o2 + NADPH + 25-hydroxyvitamin d3 → h2o + NADP+ + 24r,25-dihydroxyvitamin d3 | cytosol | 1.14.13.126 | - | -
Vitamin D3 24-Hydroxylase | H+ + NADH + o2 + 24r,25-dihydroxyvitamin d3 → h2o + NAD+ + calcitetrol | cytosol | - | 100751280 | -
HMR_2142 | H+ + o2 + NADPH + calcitetrol → 2 h2o + NADP+ + 24-oxo-1alpha,25-dihydroxyvitamin d3 | cytosol | - | 100751162 or 100765891 or 100750743 | -
RE2975 | H+ + o2 + NADPH + 24-oxo-1alpha,25-dihydroxyvitamin d3 → h2o + NADP+ + 24-oxo-1alpha,23,25-trihydroxyvitamin d3 | cytosol | - | - | -
RE3144 | o2 + NADPH + 24,25,26,27-tetranor-23-oxo-hydroxyvitamin d3 → h2o + NADP+ + calcitroic acid (d3); 1alpha-hydroxy-23-carboxy-24,25,26,27-tetranorvitamin d3 | cytosol | - | - | -
RE3144 | o2 + NADPH + 24,25,26,27-tetranor-23-oxo-hydroxyvitamin d3 → h2o + NADP+ + calcitroic acid (d3); 1alpha-hydroxy-23-carboxy-24,25,26,27-tetranorvitamin d3 | mitochondrion | - | 100751280 and 100751853 and 100773278 | -
Vitamin D-25-hydroxylase (D2) | H+ + o2 + NADPH + vitamin d2; ergocalciferol → h2o + NADP+ + 25-hydroxyvitamin d2 | mitochondrion | - | 100751584 and 100751853 and 100773278 | -
24R-Vitamin D-25-hydroxylase (D2) | H+ + o2 + NADPH + 25-hydroxyvitamin d2 → h2o + NADP+ + 24r,25-dihyoxyvitamin d2 | mitochondrion | - | 100751280 or 100760414 | -
1-alpha-Vitamin D-24,25-hydroxylase (D2) | H+ + o2 + NADPH + 24r,25-dihyoxyvitamin d2 → h2o + NADP+ + 1-alpha,24r,25-trihydroxyvitamin d2 | mitochondrion | - | 100751280 or 100760414 | -
1-alpha-Vitamin D-25-hydroxylase (D2) | H+ + o2 + NADPH + 25-hydroxyvitamin d2 → h2o + NADP+ + 1-alpha,25-dihydroxyvitamin d2 | mitochondrion | - | 100751280 or 100760414 | -
1-alpha,24R,25-Vitamin D-hydroxylase (D2) | H+ + o2 + NADPH + 1-alpha,25-dihydroxyvitamin d2 → h2o + NADP+ + 1-alpha,24r,25-trihydroxyvitamin d2 | mitochondrion | - | 100751280 or 100760414 | -
Vitamin D-25-hydroxylase (D3) | H+ + o2 + NADPH + calciol; (+)-vitamin d3 → h2o + NADP+ + 25-hydroxyvitamin d3 | mitochondrion | 1.14.13.159 | 100751584 and 100751853 and 100773278 | -
24R-Vitamin D-25-hydroxylase (D3) | H+ + o2 + NADPH + 25-hydroxyvitamin d3 → h2o + NADP+ + 24r,25-dihydroxyvitamin d3 | mitochondrion | 1.14.13.126 | 100751280 or 100760414 | -
1-alpha-Vitamin D-24,25-hydroxylase (D3) | H+ + o2 + NADPH + 24r,25-dihydroxyvitamin d3 → h2o + NADP+ + calcitetrol | mitochondrion | - | 100751280 or 100760414 | -
HMR_2143 | H+ + o2 + NADPH + calcitetrol → 2 h2o + NADP+ + 24-oxo-1alpha,25-dihydroxyvitamin d3 | mitochondrion | - | 100751162 or 100765891 or 100750743 | -
RE2975 | H+ + o2 + NADPH + 24-oxo-1alpha,25-dihydroxyvitamin d3 → h2o + NADP+ + 24-oxo-1alpha,23,25-trihydroxyvitamin d3 | mitochondrion | - | 100751280 and 100751853 and 100773278 | -
Vitamin D3 24-Hydroxylase | H+ + NADH + o2 + 24r,25-dihydroxyvitamin d3 → h2o + NAD+ + calcitetrol | mitochondrion | - | 100751280 | -
RE1309 | H+ + NADH + o2 + 24r,25-dihydroxyvitamin d3 → h2o + NAD+ + 23s,25,26-trihydroxyvitamin d3 | mitochondrion | - | 100751280 and 100751853 and 100773278 | -
RE1310 | o2 + 23s,25,26-trihydroxyvitamin d3 → hydrogen peroxide + 25-hydroxyvitamin d3-26,23-lactol | mitochondrion | - | 100751280 and 100751853 and 100773278 | -
RE1311 | o2 + 25-hydroxyvitamin d3-26,23-lactol → hydrogen peroxide + 25-hydroxyvitamin d3-26,23-lactone | mitochondrion | - | 100751280 and 100751853 and 100773278 | -
1-alpha-Vitamin D-25-hydroxylase (D3) | H+ + o2 + NADPH + 25-hydroxyvitamin d3 → h2o + NADP+ + 1-alpha,25-dihydroxyvitamin d3 | mitochondrion | - | 100751280 or 100760414 | -
1-alpha,24R,25-Vitamin D-hydroxylase (D3) | H+ + o2 + NADPH + 1-alpha,25-dihydroxyvitamin d3 → h2o + NADP+ + calcitetrol | mitochondrion | - | 100751280 or 100760414 | -
RE1308 | H+ + o2 + NADPH + 25-hydroxyvitamin d3 → h2o + NADP+ + 23s,25-dihydroxyvitamin d3 | mitochondrion | - | 100751280 and 100751853 and 100773278 | -
HMR_2132 | H+ + NADH + o2 + 23s,25-dihydroxyvitamin d3 → h2o + NAD+ + 23s,25,26-trihydroxyvitamin d3 | mitochondrion | - | 100751162 or 100765891 or 100750743 | -

Subsystem: VITAMIN D METABOLISM